Cholesterol metabolism in Escherichia coli DEC2C
Subsystem of AGORA2 Escherichia coli DEC2C, a genome-scale metabolic model of Escherichia coli DEC2C, version 2.01. It holds 5 reactions and 6 genes.

1. Dimethylallyltranstransferase (DMATT), EC 2.5.1.1
   Dimethylallyl diphosphate + Isopentenyl diphosphate → Geranyl diphosphate + Diphosphate  (cytosol)
   Genes: BF07_RS07435 and (WP_000347214.1 or BF07_RS22400) and unknown genes

2. Geranyltranstransferase (GRTT), EC 2.5.1.10
   Geranyl diphosphate + Isopentenyl diphosphate → Farnesyl diphosphate + Diphosphate  (cytosol)
   Genes: ((BF07_RS22400 or WP_000347214.1) and BF07_RS07435 and unknown genes or (BF07_RS22400 or WP_000347214.1)

3. Farnesyltranstransferase (FRTT), EC 2.5.1.29
   Farnesyl diphosphate + Isopentenyl diphosphate → 2-trans,6-trans,10-trans-geranylgeranyl diphosphate(3-) + Diphosphate  (cytosol)
   Genes: BF07_RS07435

4. Farnesyltranstransferase (Trans, Trans, Cis-Geranylgeranyl Diphosphate-Generating) (FT), EC 2.5.1.-
   Farnesyl diphosphate + Isopentenyl diphosphate → Diphosphate + trans,trans,cis-Geranylgeranyl diphosphate  (cytosol)
   Genes: BF07_RS23475

5. Squalene epoxidase (nad[c]) (SQLE)
   H+ + NADH + O2 + squalene → (S)-2,3-epoxysqualene + H2O + NAD+  (cytosol)
   Genes: WP_001340151.1 or WP_000649829.1

Genes: BF07_RS07435, WP_000347214.1, BF07_RS22400, BF07_RS23475, WP_001340151.1, WP_000649829.1